Pathway: Base excision repair - Pseudomonas chlororaphis subsp. aurantiaca
KEGG pathway pcp03410
Organism: Pseudomonas chlororaphis subsp. aurantiaca (Prokaryotes > Bacteria > other Gammaproteobacteria > Pseudomonas)
Projected from a reference pathway through KEGG orthologs, so not all of it need apply to this organism.
Class: Genetic Information Processing > Replication and repair

[Genes]
JM49_06965: endonuclease III [K10773; EC 3.2.2.-, 4.2.99.18]
JM49_23180: uracil-DNA glycosylase [K03648; EC 3.2.2.27]
JM49_28550: adenine glycosylase [K03575; EC 3.2.2.31]
JM49_04055: 3-methyladenine DNA glycosylase [K03652; EC 3.2.2.21]
JM49_01980: 5-hydroxymethyluracil DNA glycosylase [K10563; EC 3.2.2.23, 4.2.99.18]
JM49_07755: DNA-3-methyladenine glycosylase [K01247; EC 3.2.2.21]
JM49_17675: DNA-3-methyladenine glycosylase [K01247; EC 3.2.2.21]
JM49_30475: 3-methyladenine DNA glycosylase [K01246; EC 3.2.2.20]
JM49_01020: exodeoxyribonuclease III [K01142; EC 3.1.11.2]
JM49_11510: exonuclease III [K01142; EC 3.1.11.2]
JM49_14990: exodeoxyribonuclease III [K01142; EC 3.1.11.2]
JM49_30145: DNA polymerase I [K02335; EC 2.7.7.7]
JM49_24735: ssDNA exonuclease RecJ [K07462; EC 3.1.-.-]
JM49_02435: NAD-dependent DNA ligase LigB [K01972; EC 6.5.1.2]
JM49_20735: NAD-dependent DNA ligase LigA [K01972; EC 6.5.1.2]
